# Flagellar assembly - Clostridium kluyveri NBRC 12016
KEGG pathway ckr02040
Organism: Clostridium kluyveri NBRC 12016 (Prokaryotes > Bacteria > Clostridia > Clostridium)
Projected from a reference pathway through KEGG orthologs, so not all of it need apply to this organism.
Class: Cellular Processes > Cell motility

Genes:
CKR_1050: hypothetical protein [K02408]
CKR_1051: hypothetical protein [K02409]
CKR_1052: hypothetical protein [K02410]
CKR_1053: hypothetical protein [K02411]
CKR_1054: hypothetical protein [K02412; EC 7.4.2.8]
CKR_1055: hypothetical protein [K02413]
CKR_1056: hypothetical protein [K02414]
CKR_1060: hypothetical protein [K02415]
CKR_1864: hypothetical protein [K02416]
CKR_1863: hypothetical protein [K02417]
CKR_1061: hypothetical protein [K02418]
CKR_1062: hypothetical protein [K02419]
CKR_1063: hypothetical protein [K02420]
CKR_1065: hypothetical protein [K02400]
CKR_1064: hypothetical protein [K13820]
CKR_1048: hypothetical protein [K02387]
CKR_1049: hypothetical protein [K02388]
CKR_1057: hypothetical protein [K02389]
CKR_1058: hypothetical protein [K02390]
CKR_1070: hypothetical protein [K02391]
CKR_1071: hypothetical protein [K02392]
CKR_1860: hypothetical protein [K02396]
CKR_1858: hypothetical protein [K02397]
CKR_1850: hypothetical protein [K02406]
CKR_1047: hypothetical protein [K02406]
CKR_1852: hypothetical protein [K02407]
CKR_1853: hypothetical protein [K02422]
CKR_3350: hypothetical protein [K02556]
CKR_3349: hypothetical protein [K02557]
CKR_1862: hypothetical protein [K02398]
CKR_0855: hypothetical protein [K03086]
CKR_2621: hypothetical protein [K03086]
CKR_2661: hypothetical protein [K03092]
CKR_1068: hypothetical protein [K02405]
